iCTH775 (maranasgroup/iCTH669), a genome-scale metabolic model of an organism or community that the file does not name: subsystems with one or two reactions
The model file names no subsystems; reactions are grouped by the subsystem or pathway that their identifiers have in BiGG, VMH, KEGG or MetaCyc, so a group may be only a fragment of its pathway.

Anaplerotic Reactions
1. Inorganic diphosphatase, proton transporting, EC 3.6.1.1
   2 H plus e [extracellular space] + 2 Phosphate_c [cytosol] → H2O_c [cytosol] + H plus c [cytosol] + PPi_c [cytosol]
   Genes: CLO1313_RS04240_CDS_1
2. Malic enzyme (NADP), EC 1.1.1.38, 1.1.1.39
   L Malate c + NADP_c → CO2_c + NADPH_c + Pyruvate_c  (cytosol)
   Genes: Clo1313_1879

Glycolysis / Gluconeogenesis;Alanine and aspartate metabolism
1. Pyruvate dehydrogenase (acetyl-transferring), EC 1.2.4.1, 2.2.1.6, 4.1.1.1
   H plus c + Pyruvate_c + TPP_c → 2 Hydroxyethyl ThPP c + CO2_c  (cytosol)
   Genes: CLO1313_RS00530_CDS_1 or CLO1313_RS00535_CDS_1 or CLO1313_RS01575_CDS_1

Transport
1. (FeFe)-hydrogenase, ferredoxin dependent, membrane-bound, EC 1.12.7.2, 1.12.99.-
   2 Reducedferredoxin_c [cytosol] + 3 H plus c [cytosol] → 2 Oxidizedferredoxin_c [cytosol] + hydrogen gas [cytosol] + H plus e [extracellular space]
   Genes: CLO1313_RS02885_CDS_1 and CLO1313_RS02890_CDS_1 and CLO1313_RS02895_CDS_1 and CLO1313_RS02900_CDS_1 and CLO1313_RS02905_CDS_1 and CLO1313_RS02910_CDS_1 and CLO1313_RS15535_CDS_1 and CLO1313_RS02915_CDS_1 and CLO1313_RS02920_CDS_1 and CLO1313_RS02925_CDS_1 and CLO1313_RS02930_CDS_1 and CLO1313_RS02935_CDS_1 and (CLO1313_RS09510_CDS_1 or CLO1313_RS09060_CDS_1)
2. Ferredoxin:NAD oxidoreductase (membrane bound), EC 1.18.1.3
   2 Reducedferredoxin_c [cytosol] + 2 H plus c [cytosol] + NAD_c [cytosol] ⇌ 2 Oxidizedferredoxin_c [cytosol] + H plus e [extracellular space] + NADH_c [cytosol]
   Genes: CLO1313_RS00325_CDS_1 or CLO1313_RS00330_CDS_1 or CLO1313_RS00335_CDS_1 or CLO1313_RS00340_CDS_1 or CLO1313_RS00345_CDS_1 or CLO1313_RS00350_CDS_1

Aminosugars metabolism
1. Beta-N-acetylhexosaminidase, cytosol, EC 3.2.1.52
   Chitobiose_c + H2O_c → 2 N Acetyl D glucosamine c  (cytosol)
   Genes: CLO1313_RS09635_CDS_1

Transport, extracellular
1. ATPase, EC 3.6.1.3, 3.6.1.5, 3.6.1.8, 3.6.1.15
   ATP_c [cytosol] + H2O_c [cytosol] + H plus c [cytosol] → ADP_c [cytosol] + 2 H plus e [extracellular space] + Phosphate_c [cytosol]
   Genes: CLO1313_RS01005_CDS_1 or (CLO1313_RS14915_CDS_1 and CLO1313_RS14920_CDS_1 and CLO1313_RS14925_CDS_1 and CLO1313_RS14930_CDS_1 and CLO1313_RS14935_CDS_1 and CLO1313_RS14940_CDS_1 and CLO1313_RS14945_CDS_1 and CLO1313_RS14950_CDS_1) or (CLO1313_RS00975_CDS_1 and CLO1313_RS00980_CDS_1 and CLO1313_RS00985_CDS_1 and CLO1313_RS00990_CDS_1 and CLO1313_RS00995_CDS_1 and CLO1313_RS01000_CDS_1) or CLO1313_RS01005_CDS_1 or CLO1313_RS01010_CDS_1 or CLO1313_RS10355_CDS_1 or CLO1313_RS14910_CDS_1 or CLO1313_RS14915_CDS_1 or CLO1313_RS14920_CDS_1 or CLO1313_RS14925_CDS_1 or CLO1313_RS05885_CDS_1 or CLO1313_RS06805_CDS_1 or CLO1313_RS05475_CDS_1 or CLO1313_RS14990_CDS_1 or CLO1313_RS09995_CDS_1

UREA CYCLE
1. Urease, EC 3.5.1.5
   H2O_c + 2 H plus c + Urea_c → CO2_c + 2 NH3_c  (cytosol)
   Genes: Clo1313_2490 and Clo1313_2491 and Clo1313_2492

Nitrite metabolism
1. Hydroxylamine reductase, EC 1.7.1.10, 1.7.99.1
   H2O_c + NAD_c + NH3_c ⇌ 2 H plus c + Hydroxylamine_c + NADH_c  (cytosol)
   Genes: Clo1313_2198

Citrate cycle (TCA cycle)
1. oxalosuccinate carboxy-lyase (2-oxoglutarate-forming), EC 1.1.1.42
   H plus c + Oxalosuccinate_c → 2 Oxoglutarate c + CO2_c  (cytosol)
   Genes: CLO1313_RS09840_CDS_1
2. 2-oxoglutarate:ferredoxin oxidoreductase (decarboxylating), EC 1.2.7.3
   2 Oxoglutarate c + CoA_c + 2 Oxidizedferredoxin_c → CO2_c + 2 Reducedferredoxin_c + H plus c + Succinyl CoA c  (cytosol)
   Genes: CLO1313_RS06865_CDS_1 or CLO1313_RS06855_CDS_1 or CLO1313_RS06870_CDS_1

Alanine, aspartate and glutamate metabolism
1. Alanine glyoxylate aminotransferase, EC 2.6.1.44
   L Alanine c + Glyoxalate_c ⇌ Glycine_c + Pyruvate_c  (cytosol)
   Genes: CLO1313_RS09935_CDS_1

Nucleotides
1. Sulfate adenylyltransferase, EC 2.7.7.4
   ATP_c + H plus c + Sulfate_c → APS_c + PPi_c  (cytosol)
   Genes: CLO1313_RS00635_CDS_1 or CLO1313_RS00630_CDS_1
2. Nucleoside-diphosphate kinase (ATP:dIDP), EC 2.7.4.6
   ATP_c + dIDP_c → ADP_c + dITP_c  (cytosol)
   Genes: Cthe_0716

Nucleotide Metabolism
1. CTP synthase  NH3, EC 6.3.4.2
   ATP_c + NH3_c + UTP_c → ADP_c + CTP_c + 2 H plus c + Phosphate_c  (cytosol)
   Genes: Cthe_1923

Thiamine metabolism
1. Thiamine diphosphokinase, EC 2.7.6.2
   ATP_c + Thiamin_c → AMP_c + TPP_c  (cytosol)
   Genes: Cthe_0577
2. Thiamine diphosphate kinase, EC 2.7.4.15, 2.7.6.2
   ATP_c + TPP_c → ADP_c + Thiamin triphosphate c  (cytosol)
   Genes: Cthe_0577

Glyoxylate Metabolism
1. Glycolate dehydrogenase (NAD), EC 1.1.1.26, 1.1.1.29
   Glycolate_c + NAD_c ⇌ Glyoxalate_c + H plus c + NADH_c  (cytosol)
   Genes: CLO1313_RS09880_CDS_1

superpathway of L-methionine biosynthesis (by sulfhydrylation)
1. hydrogen-sulfide:NADP+ oxidoreductase, EC 1.8.1.2
   3 H plus c + 3 NADPH_c + Sulfite_c → 3 H2O_c + H2S_c + 3 NADP_c  (cytosol)
   Genes: Cthe_1946 or Cthe_1945

Sulfur metabolism
1. Sulfite reductase (ferredoxin), EC 1.8.7.1
   6 Reducedferredoxin_c + 6 H plus c + Sulfite_c → 6 Oxidizedferredoxin_c + 3 H2O_c + H2S_c  (cytosol)
   Genes: CLO1313_RS00655_CDS_1 or CLO1313_RS00660_CDS_1

Cellulose Metabolism
1. Cellobiose phosphorylase, EC 2.4.1.20
   CELB_c + Phosphate_c → Glucose 1 phosphate c + D Glucose c  (cytosol)
   Genes: CLO1313_RS09885_CDS_1

Methionine and cysteine metabolism
1. O-Succinyl-L-homoserine succinate-lyase (deaminating;2-oxobutanoate-forming), EC 2.5.1.48
   H2O_c + O Succinyl L homoserine c → 2 Oxobutyrate c + H plus c + NH3_c + Succinate_c  (cytosol)
   Genes: Cthe_2799 Closed in the default model.

N-Glycan biosynthesis
1. Dolichyl-phosphate beta-D-mannosyltransferase, EC 2.4.1.83
   Dolichyl phosphate c + GDP mannose c → Dolichyl phosphate D mannose c + GDP_c  (cytosol)
   Genes: CLO1313_RS03325_CDS_1 or CLO1313_RS03340_CDS_1 or CLO1313_RS03350_CDS_1

Methylglyoxal Metabolism
1. Methylglyoxal synthase, EC 4.2.3.3
   Glycerone phosphate c → 2 Oxopropanal c + Phosphate_c  (cytosol)
   Genes: CLO1313_RS10830_CDS_1

Biotin metabolism
1. Biotin acetyl CoA carboxylase ligase, EC 6.2.1.11, 6.3.4.9, 6.3.4.10, 6.3.4.11, 6.3.4.15
   ATP_c + biotin + H plus c → Biotinyl 5 AMP c + PPi_c  (cytosol)
   Genes: CLO1313_RS00890_CDS_1

Zeatin biosynthesis
1. delta2-isopentenyl-diphosphate:tRNA isopentenyltransferase, EC 2.5.1.75
   DMAPP_c + tRNA_c ⇌ 6ipadtrna + PPi_c  (cytosol)
   Genes: CLO1313_RS07320_CDS_1

Fatty acid activation
1. Fatty acid  CoA ligase  hexadecanoate, EC 6.2.1.3
   ATP_c + CoA_c + Palmitate_c → AMP_c + Palmitoyl CoA c + PPi_c  (cytosol)
   Genes: CLO1313_RS05220_CDS_1

Pentose and glucuronate interconversions
1. 2-Dehydro-3-deoxy-D-gluconate:NAD+ 5-oxidoreductase, EC 1.1.1.125, 1.1.1.127
   2 keto 3 deoxygluconate c + NAD_c ⇌ 2 5 Diketo 3 deoxy D gluconate c + H plus c + NADH_c  (cytosol)
   Genes: CLO1313_RS04200_CDS_1
2. Xylitol dehydrogenase  D xyulose forming, EC 1.1.1.9, 1.1.1.14
   H plus c + NADH_c + D Lyxulose c → NAD_c + Xylitol_c  (cytosol)
   Genes: CLO1313_RS00395_CDS_1

Glycine, serine and threonine metabolism;Lysine biosynthesis
1. Homoserine dehydrogenase, EC 1.1.1.3
   L Aspartate4 semialdehyde c + H plus c + NADPH_c → L Homoserine c + NADP_c  (cytosol)
   Genes: CLO1313_RS09815_CDS_1 or CLO1313_RS04475_CDS_1

Murein Biosynthesis
1. N-Acetylneuraminate pyruvate-lyase, EC 2.5.1.56
   N Acetyl D mannosamine c + H2O_c + Phosphoenolpyruvate_c → Neu5Ac_c + Phosphate_c  (cytosol)
   Genes: CLO1313_RS14750_CDS_1 or CLO1313_RS01170_CDS_1

Pyrimidine Biosynthesis
1. Dihydoorotic acid dehydrogenase, EC 1.3.98.1
   S Dihydroorotate c + NAD_c → H plus c + NADH_c + Orotate_c  (cytosol)
   Genes: CLO1313_RS06450_CDS_1 and CLO1313_RS06445_CDS_1

Glyoxylate and dicarboxylate metabolism
1. (R)-3-Hydroxybutanoyl-CoA:NADP+ oxidoreductase, EC 1.1.1.36
   3 Hydroxybutanoyl CoA c + NADP_c ⇌ Acetoacetyl CoA c + 2 H plus c + NADPH_c  (cytosol)
   Genes: CLO1313_RS06515_CDS_1

Urea cycle and metabolism of amino groups
1. Alpha-Aminobutyryl histidine hydrolase, EC 3.4.13.3
   GABA_c + L Histidine c → H2O_c + Homocarnosine_c  (cytosol)
   Genes: CLO1313_RS03625_CDS_1

Energy Metabolism
1. Rubredoxin oxidoreductase, EC 1.18.1.1, 1.18.1.3, 1.18.1.4
   H plus c + NAD_c + 2 Rubredoxin reduced ⇌ NADH_c + 2 Rubredoxin oxidized  (cytosol)
   Genes: CLO1313_RS10295_CDS_1
2. Ferredoxin:nadp reductase (NFN), EC 1.18.1.-
   2 Reducedferredoxin_c + H plus c + NADH_c + 2 NADP_c ⇌ 2 Oxidizedferredoxin_c + NAD_c + 2 NADPH_c  (cytosol)
   Genes: Cthe_0373

Oxidative Phosphorylation
1. Thioredoxin reductase (NADPH), EC 1.8.1.9
   H plus c + NADPH_c + Oxidized thioredoxin → NADP_c + Reduced thioredoxin  (cytosol)
   Genes: Cthe_1946 or Cthe_1945

Cholesterol metabolism
1. Farnesyltranstransferase, EC 2.5.1.29
   Farnesyldiphosphate_c + Isopentenyl diphosphate c ⇌ Geranylgeranyl diphosphate c + 2 H plus c + PPi_c  (cytosol)
   Genes: CLO1313_RS07040_CDS_1

L-lysine biosynthesis I
1. L-Aspartate-4-semialdehyde hydro-lyase (adding pyruvate and cyclizing), EC 4.2.1.52, 4.3.3.7
   L Aspartate4 semialdehyde c + Pyruvate_c → Dihydrodipicolinate_c + 2 H2O_c + H plus c  (cytosol)
   Genes: CLO1313_RS06370_CDS_1

Cysteine and methionine metabolism
1. 3-sulfino-alanine transaminase, EC 2.6.1.1
   3 Sulfinoalanine c + 2 Oxoglutarate c ⇌ 3 Sulfinopyruvate c + L Glutamate c  (cytosol)
   Genes: Cthe_0580 or Cthe_0755
2. CYSOR, EC 1.8.1.6
   2 L Cysteine c + NAD_c ⇌ L Cystine c + H plus c + NADH_c  (cytosol)

Tryptophan metabolism
1. Aldehyde dehydrogenase  indole 3 acetaldehyde  NAD, EC 1.2.1.3
   H2O_c + Indoleacetaldehyde_c + NAD_c ⇌ 2 H plus c + Indoleacetate_c + NADH_c  (cytosol)
   Genes: Cthe_2238
2. 5-Hydroxyindoleacetaldehyde:NAD+ oxidoreductase, EC 1.2.1.3
   5 Hydroxyindoleacetaldehyde c + H2O_c + NAD_c ⇌ 5 Hydroxyindoleacetate c + 2 H plus c + NADH_c  (cytosol)
   Genes: Cthe_2238

Urea cycle/amino group metabolism
1. Spermine synthase, EC 2.5.1.16, 2.5.1.22
   S Adenosylmethioninamine c + Spermidine_c ⇌ 5 Methylthioadenosine c + H plus c + Spermine_c  (cytosol)
   Genes: CLO1313_RS07720_CDS_1

Carbohydrate Metabolism
1. Acetolactate decarboxylase, EC 4.1.1.5
   ALCTT_c + H plus c → CO2_c + ACTN  (cytosol)

Nicotinate and nicotinamide metabolism
1. Nicotinate nucleotide adenylyltransferase, EC 2.7.7.18
   ATP_c + H plus c + Nicotinate ribonucleotide c → Deamido NAD c + PPi_c  (cytosol)
   Genes: CLO1313_RS05180_CDS_1

Cofactor and Prosthetic Group Biosynthesis, Pantothenate and CoA Biosynthesis
1. ATP:pantetheine-4'-phosphate adenylyltransferase, EC 2.7.7.3
   ATP_c + H plus c + Phosphopantetheine_c → Dephospho CoA c + PPi_c  (cytosol)
   Genes: CLO1313_RS05015_CDS_1

Penicillin and cephalosporin biosynthesis
1. Cephalosporin-C acetylhdrolase, EC 3.1.1.41
   Cephalosporin C + H2O_c → Acetate_c + Deacetylcephalosporin C + H plus c  (cytosol)
   Genes: Cthe_3063

Porphyrin and chlorophyll metabolism
1. Uroporphyrinogen III synthase, EC 4.2.1.75
   Hydroxymethylbilane_c → H2O_c + UroporphyrinogenIII_c  (cytosol)
   Genes: CLO1313_RS00590_CDS_1
2. Cob(I)yrinic acid a,c-diamide adenosyltransferase, EC 2.5.1.17
   ATP_c + CobIyrinate diamide c + 2 H plus c → Adenosyl cobyrinate diamide c + Triphosphate_c  (cytosol)
   Genes: CLO1313_RS06355_CDS_1

Energy Production and Conversion
1. Phosphofructokinase (tagatose, CTP), EC 2.7.1.11
   CTP_c + D Tagatose 6 phosphate c → CDP_c + H plus c + D Tagatose 1 6 biphosphate c  (cytosol)
   Genes: CLO1313_RS05090_CDS_1 or CLO1313_RS09485_CDS_1

Lysine degradation
1. 4-Trimethylammoniobutanal:NAD+ 1-oxidoreductase, EC 1.2.1.3, 1.2.1.47
   4 Trimethylammoniobutanal c + H2O_c + NAD_c → gamma butyrobetaine c + 2 H plus c + NADH_c  (cytosol)
   Genes: Cthe_2238

Sphingolipid metabolism
1. beta-D-Galactosyl-1,4-beta-D-glucosylceramide galactohydrolase, EC 3.2.1.23
   LacCer + H2O_c ⇌ Glucocerebroside + Galactose_c  (cytosol)
   Genes: CLO1313_RS14535_CDS_1

Purine metabolism (De novo)
1. Phosphoribosylamine---glycine ligase, EC 6.3.4.13
   ATP_c + Glycine_c + 5 Phosphoribosylamine c → ADP_c + GAR_c + H plus c + Phosphate_c  (cytosol)
   Genes: CLO1313_RS05165_CDS_1

CoA Biosynthesis
1. 4'-Phosphopantothenate:L-cysteine ligase, EC 6.3.2.5
   4 phosphopantothenate c + ATP_c + L Cysteine c → R 4 Phosphopantothenoyl L cysteine c + AMP_c + H plus c + PPi_c  (cytosol)
   Genes: CLO1313_RS04825_CDS_1

Tetrahydrobiopterin
1. 6-pyruvoyltetrahydropterin synthase, EC 4.2.3.12
   7 8 Dihydroneopterin 3 triphosphate c → 6 Pyruvoyltetrahydropterin c + Triphosphate_c  (cytosol)
   Genes: CLO1313_RS03385_CDS_1

gallate degradation II
1. Placeholder, EC 4.2.1.-
   4-Carboxy-4-hydroxy-2-oxoadipate ⇌ 4-Carboxy-2-hydroxy-cis,cis-muconate + H2O_c  (cytosol)
   Genes: CLO1313_RS15230_CDS_1 or CLO1313_RS01215_CDS_1 or CLO1313_RS14765_CDS_1

Riboflavin metabolism
1. 6,7-Dimethyl-8-(1-D-ribityl)lumazine:6,7-dimethyl-8-(1-D-ribityl) lumazine 2,3-butanediyltransferase, EC 2.5.1.78
   4 1 D Ribitylamino 5 aminouracil c + 3 4 dihydroxy 2 butanone4 phosphate c → 6 7 Dimethyl 8 1 D ribityllumazine c + 2 H2O_c + Phosphate_c  (cytosol)
   Genes: CLO1313_RS10770_CDS_1

lactose degradation II
1. 3-Ketolactose galactohydrolase, EC 3.2.1.23
   3-Ketolactose + H2O_c ⇌ 3-Keto-beta-D-galactose + D Glucose c  (cytosol)
   Genes: CLO1313_RS14535_CDS_1

Tyrosine metabolism
1. 3,4-Dihydroxyphenylethyleneglycol NAD+ oxidoreductase, EC 1.1.1.1
   3 4 Dihydroxyphenylethyleneglycol c + NAD_c ⇌ 3 4 Dihydroxymandelaldehyde c + H plus c + NADH_c  (cytosol)
   Genes: Cthe_0423

Cyanoamino acid metabolism
1. Cyanoglycoside glucohydrolase, EC 3.2.1.21
   Cyanoglycoside + H2O_c → Cyanohydrin + D Glucose c  (cytosol)
   Genes: CLO1313_RS05115_CDS_1 or CLO1313_RS10225_CDS_1 or CLO1313_RS04225_CDS_1

Stilbene, coumarine and lignin biosynthesis
1. Beta-D-Glucosyl-2-coumarinate glucohydrolase, EC 3.2.1.21
   beta D Glucosyl 2 coumarinate c + H2O_c ⇌ 2 Coumarinate c + D Glucose c  (cytosol)
   Genes: CLO1313_RS05115_CDS_1 or CLO1313_RS10225_CDS_1 or CLO1313_RS04225_CDS_1

Benzoate degradation
1. R05078, EC 4.2.1.-
   Parapyruvate ⇌ 4-Methylene-2-oxoglutarate + H2O_c  (cytosol)
   Genes: CLO1313_RS15230_CDS_1 or CLO1313_RS01215_CDS_1 or CLO1313_RS14765_CDS_1
2. Enoyl CoA hydratase bacterial, EC 4.2.1.-
   6-Carboxyhex-2-enoyl-CoA + H2O_c ⇌ 3 Hydroxypimelyl CoA c  (cytosol)
   Genes: CLO1313_RS15230_CDS_1 or CLO1313_RS01215_CDS_1 or CLO1313_RS14765_CDS_1

Respiration
1. reduced ferredoxin:dinitrogen oxidoreductase (ATP-hydrolysing), EC 1.18.6.1
   16 ATP_c + 8 Reducedferredoxin_c + 16 H2O_c + N2_c → 16 ADP_c + 8 Oxidizedferredoxin_c + hydrogen gas + 6 H plus c + 2 NH3_c + 16 Phosphate_c  (cytosol)
   Genes: CLO1313_RS11830_CDS_1 or CLO1313_RS11870_CDS_1 or CLO1313_RS11835_CDS_1

Aminobenzoate degradation
1. 4-sulfomuconolactone sulfohydrolase, EC 3.1.1.-, 3.1.1.92
   4-Sulfolactone + H2O_c ⇌ Maleylacetate + H plus c + Sulfite_c  (cytosol)
   Genes: CLO1313_RS05460_CDS_1
2. cyclopropanecarboxylate:CoA ligase, EC 6.2.1.-
   ATP_c + CoA_c + Cyclopropanecarboxylate_c → ADP_c + Cyclopropanecarboxyl CoA c + Phosphate_c  (cytosol)
   Genes: CLO1313_RS10635_CDS_1 or CLO1313_RS10090_CDS_1 or CLO1313_RS03505_CDS_1 or CLO1313_RS13085_CDS_1

Cofactor biosynthesis: Vitamin B6
1. 4-hydroxythreonine-4-phosphate dehydrogenase, EC 1.1.1.262
   NAD_c + 4 Phosphonooxy threonine c ⇌ 2 Amino 3 oxo 4 phosphonooxybutyrate c + H plus c + NADH_c  (cytosol)
   Genes: CLO1313_RS06545_CDS_1

Vitamins and Cofactor Biosynthesis
1. Adenosylcobinamide-phosphate synthase, EC 6.3.1.10
   Adenosylcobyric acid c + 1 Aminopropan 2 ol c + ATP_c → Adenosyl cobinamide c + ADP_c + H plus c + Phosphate_c  (cytosol)
   Genes: CLO1313_RS03630_CDS_1
2. Adenosylcobinamide-phosphate synthase, EC 6.3.1.10
   Adenosylcobyric acid c + R 1 Aminopropan 2 yl phosphate c + ATP_c + 2 H plus c → Adenosyl cobinamide phosphate c + ADP_c + Phosphate_c  (cytosol)
   Genes: CLO1313_RS03630_CDS_1

Vitamin B12 metabolism
1. adenosylcobinamide kinase, EC 2.7.1.156
   Adenosyl cobinamide c + GTP_c + 2 H plus c → Adenosyl cobinamide phosphate c + GDP_c  (cytosol)
   Genes: CLO1313_RS03635_CDS_1

Phenylpropanoid biosynthesis
1. S-adenosyl-L-methionine:caffeoyl-CoA 3-O-methyltransferase, EC 2.1.1.104
   5 Hydroxyferuloyl CoA c + S Adenosyl L methionine c ⇌ S Adenosyl homocysteine c + H plus c + Sinapoyl CoA c  (cytosol)
   Genes: CLO1313_RS06135_CDS_1

Tropane, piperidine and pyridine alkaloid biosynthesis
1. Ecgonine methyl esterase, EC 3.1.1.-
   Methyl ecgonine c + H2O_c → Ecgonine_c + Methanol_c  (cytosol)
   Genes: CLO1313_RS05460_CDS_1
2. Pseudoecgonyl-CoA synthase, EC 6.2.1.-
   ATP_c + CoA_c + Pseudoecgonine_c → AMP_c + cpd09201_c + PPi_c  (cytosol)
   Genes: CLO1313_RS10635_CDS_1 or CLO1313_RS10090_CDS_1 or CLO1313_RS03505_CDS_1 or CLO1313_RS13085_CDS_1

Bisphenol degradation
1. 1,2-bis(4-hydroxyphenyl)-2-proponol reductase, EC 4.2.1.-
   1,2-Bis(4-hydroxyphenyl)-2-propanol ⇌ 4,4'-Dihydroxy-alpha-methylstilbene + H2O_c  (cytosol)
   Genes: CLO1313_RS15230_CDS_1 or CLO1313_RS01215_CDS_1 or CLO1313_RS14765_CDS_1
2. 4-hydroxyphenyl-4-hydroxybenzoate hydrolase, EC 3.1.1.-
   4hp4hob + H2O_c ⇌ 4 Hydroxybenzoate c + H plus c + Quinol_c  (cytosol)
   Genes: CLO1313_RS05460_CDS_1

Caprolactam degradation
1. Adipate-CoA ligase, EC 6.2.1.-
   ATP_c + CoA_c + Adipate + H plus c → AMP_c + Adipyl-CoA + PPi_c  (cytosol)
   Genes: CLO1313_RS10635_CDS_1 or CLO1313_RS10090_CDS_1 or CLO1313_RS03505_CDS_1 or CLO1313_RS13085_CDS_1

Cofactor biosynthesis: Thiamine (B1)
1. ThiS adenylyltransferase sulfur carrier protein, EC 2.7.7.73
   cyso-sulfur-carrier-protiens (Thi-S) + ATP_c + H plus c → cpd22312_c + PPi_c  (cytosol)
   Genes: Cthe_0600 or CLO1313_RS00645_CDS_1
2. Cysteine desulfurase, EC 2.8.1.7
   -Cys- + L Cysteine c → L Alanine c + 3-disulfanylalanine residue  (cytosol)
   Genes: CLO1313_RS07595_CDS_1 or CLO1313_RS05835_CDS_1

thiazole biosynthesis II (aerobic bacteria)
1. thiazole synthase, EC 2.8.1.10
   1 deoxy D xylulose5 phosphate c + 2-ininoacetate + C-terminal Gly-NH-CH(2)-C(O)SH residue ⇌ 2 H2O_c + H plus c + cyso-sulfur-carrier-protiens (Thi-S) + (2R,5Z)-4-methyl-5-[2-(phosphonatooxy)ethylidene]-2,5-dihydro-1,3-thiazole-2-carboxylate  (cytosol)
   Genes: Cthe_0598

molybdenum cofactor biosynthesis
1. [unnamed], EC 2.7.7.80
   ATP_c + H plus c + cyso-sulfur-carrier-protiens (Thi-S) ⇌ PPi_c + Carboxyadenylated-MPT-synthases  (cytosol)
   Genes: Cthe_2539

Lipopolysaccharide Biosynthesis / Recycling
1. UDP-glucuronate C-4'' decarboxylase, EC 1.1.1.305
   NAD_c + UDPglucuronate_c → CO2_c + NADH_c + UDP 4 keto pyranose c  (cytosol)
2. UDP-4''-ketopentose:UDP-4-amino-4-deoxy-L-arabinose aminotransferase, EC 2.6.1.87
   L Glutamate c + UDP 4 keto pyranose c → 2 Oxoglutarate c + uridine 5 diphospho c  (cytosol)
   Genes: CLO1313_RS14710_CDS_1

Fatty acid synthesis
1. very-long-chain 3-oxoacyl-CoA reductase, EC 1.1.1.330, 1.1.1.211, 1.1.1.-
   3 Oxostearoyl CoA c + H plus c + NADPH_c → 3 Hydroxystearoyl CoA c + NADP_c  (cytosol)
   Genes: CLO1313_RS06515_CDS_1 or CLO1313_RS11540_CDS_1

Geraniol degradation
1. 3-hydroxy-5-methylhex-4-enoyl-CoA hydro-lyase, EC 4.2.1.17
   (2E)-5-Methylhexa-2,4-dienoyl-CoA + H2O_c ⇌ 3-Hydroxy-5-methylhex-4-enoyl-CoA  (cytosol)
   Genes: CLO1313_RS11745_CDS_1

ribose phosphorylation
1. D-ribose pyranase, EC 5.4.9.62
   Ribose_c ⇌ beta-D-Ribofuranose  (cytosol)
   Genes: CLO1313_RS09235_CDS_1

Methanogenesis
1. methanol:coenzyme M methyltransferase, EC 2.1.1.90, 2.1.1.-
   CoM_c + Methanol_c ⇌ H2O_c + Methyl CoM c  (cytosol)
   Genes: CLO1313_RS01895_CDS_1
2. trimethylamine:coenzyme M methyltransferase, EC 2.1.1.-
   CoM_c + CH33N_c ⇌ CH32NH_c + Methyl CoM c  (cytosol)
   Genes: CLO1313_RS01895_CDS_1 or CLO1313_RS01890_CDS_1 or CLO1313_RS01885_CDS_1

Methane metabolism
1. 5,10-methylenetetrahydromethanopterin:glycine hydroxymethyltransferase, EC 2.1.2.1
   H4MPT_c + L Serine c ⇌ Glycine_c + H2O_c + 5 10 Methylenetetrahydromethanopterin c  (cytosol)
   Genes: CLO1313_RS05865_CDS_1

Hydrogen production
1. Bidirectional [NiFe] Hydrogenase (Fe-H2), EC 1.12.1.3
   H plus c + NADPH_c → hydrogen gas + NADP_c  (cytosol)
   Genes: (Cthe_0338 and Cthe_0340 and Cthe_0341 and Cthe_0342) or (CLO1313_RS07925_CDS_1 and CLO1313_RS11095_CDS_1 and CLO1313_RS12830_CDS_1 and CLO1313_RS12830_CDS_1 and CLO1313_RS02840_CDS_1)

iron reduction and absorption
1. Fe2+:NAD+ oxidoreductase;, EC 1.16.1.7
   2 Iron (Fe3+) + NADH_c → 2 Fe2 plus c + H plus c + NAD_c  (cytosol)

Aromatic Compounds Degradation, Phenylacetyl CoA Catabolom
1. Phenylpyruvate decarboxylase, EC 4.1.1.43, 4.1.1.-
   H plus c + Phenylpyruvate_c → CO2_c + alpha Tolualdehyde c  (cytosol)

Starch and sucrose metabolism
1. UDP-glucose + D-Glucose 6-phosphate => UDP + Trehalose 6-phosphate, EC 2.4.1.15
   D glucose 6 phosphate c + UDP glucose c → Trehalose 6 phosphate c + UDP_c + H plus c  (cytosol)

Biosynthesis of unsaturated fatty acids
1. 3-oxoacyl-CoA synthase (18:0), EC 2.3.1.-, 2.3.1.199
   H plus c + Malonyl CoA c + Palmitoyl CoA c → 3 Oxostearoyl CoA c + CO2_c + CoA_c  (cytosol)
   Genes: Cthe_1678

Teichoic acid biosynthesis
1. Glycerol-3-phosphate cytidylyltransferase, EC 2.7.7.39
   CTP_c + H plus c + Glycerol 3 phosphate c → CDPglycerol_c + PPi_c  (cytosol)

Biomass and maintenance functions
1. ATP maintenance requirement, EC 3.6.3.1, 3.6.1.3, 3.6.1.5, 3.6.1.8, 3.6.3.10, 3.6.3.11, 3.6.3.12, 3.6.3.14, 3.6.1.15, 3.6.3.16, 3.6.3.17, 3.6.3.18, 3.6.3.19, 3.6.3.2, 3.6.3.20, 3.6.3.21, 3.6.3.22, 3.6.3.23, 3.6.3.24, 3.6.3.25, 3.6.3.26, 3.6.3.27, 3.6.3.28, 3.6.3.29, 3.6.3.3, 3.6.3.30, 3.6.3.31, 3.6.3.32, 3.6.3.33, 3.6.3.34, 3.6.3.35, 3.6.3.36, 3.6.3.37, 3.6.3.38, 3.6.3.39, 3.6.3.4, 3.6.3.40, 3.6.3.41, 3.6.3.42, 3.6.3.43, 3.6.3.44, 3.6.3.45, 3.6.3.46, 3.6.3.47, 3.6.3.48, 3.6.3.49, 3.6.3.5, 3.6.3.50, 3.6.3.51, 3.6.3.52, 3.6.3.53, 3.6.3.54, 3.6.3.6, 3.6.3.7, 3.6.3.8, 3.6.3.9, 3.6.4.1, 3.6.4.10, 3.6.4.11, 3.6.4.12, 3.6.4.13, 3.6.4.2, 3.6.4.3, 3.6.4.4, 3.6.4.5, 3.6.4.6, 3.6.4.7, 3.6.4.8, 3.6.4.9, 2.4.1.49, 2.5.1.9, 6.2.1.1, 6.2.1.17, 1.1.1.42, 5.3.1.9, 4.2.1.9, 4.1.2.13, 1.1.1.1, 1.2.1.57, 1.1.1.169, 4.1.3.38, 3.1.3.1, 2.3.1.31, 2.5.1.10, 5.1.1.2, 2.1.2.11, 1.2.1.46, 2.1.1.197, 2.3.1.179, 1.1.1.100, 1.3.1.10, 4.2.1.59, 3.1.1.85, 2.3.1.47, 2.8.1.6, 3.1.3.104, 3.1.3.-, 3.5.4.4, 2.4.2.8, 2.4.2.22, 3.5.4.3, 1.1.98.6, 2.4.2.4, 3.1.3.89, 2.4.2.2, 2.7.1.11, 3.1.3.2, 3.1.3.100, 1.1.1.38, 1.1.1.40, 4.1.1.3, 4.1.1.112, 3.6.1.1, 4.1.1.41, 7.5.2.-, 7.5.2.7, 7.4.2.1, 7.6.2.11, 7.6.2.8
   →